One subsystem of KBase model GCF_001618885.1, a genome-scale metabolic model of Staphylococcus condimenti: 3 reactions and 3 genes.
The model file names no subsystems; reactions are grouped by the subsystem or pathway that their identifiers have in BiGG, VMH, KEGG or MetaCyc, so a group may be only a fragment of its pathway.

- H2O [cytosol] => H2O [extracellular space]. H2Ot5, no gene assigned.
- L-Glutamate [extracellular space] + H+ [extracellular space] <=> L-Glutamate [cytosol] + H+ [cytosol]. GLUt2, encoded by A4G25_RS00375 and A4G25_RS10745.
- L-Lysine [cytosol] + H+ [extracellular space] <=> L-Lysine [extracellular space] + H+ [cytosol]. L-lysine transport out via proton antiport reversible, encoded by A4G25_RS07295.

Genes: A4G25_RS00375, A4G25_RS10745, A4G25_RS07295

Subsystem: Transport, Vacuolar